formaldehyde assimilation II (assimilatory RuMP Cycle) in an organism or community that the file does not name
Subsystem of SRR22360830_bin.22 (ParkinsonLab/Chicken_microbiome), a genome-scale metabolic model of an organism or community that the file does not name. It holds 13 reactions and 2 genes.
The model file names no subsystems; reactions are grouped by the subsystem or pathway that their identifiers have in BiGG, VMH, KEGG or MetaCyc, so a group may be only a fragment of its pathway.

- D-fructose-1,6-bisphosphate ⇌ Glycerone-phosphate + Glyceraldehyde3-phosphate in the cytosol. D-fructose-1,6-bisphosphate D-glyceraldehyde-3-phosphate-lyase (glycerone-phosphate-forming) (EC 4.1.2.13, 4.1.2.7), encoded by k141_94169_3147_3992.
- Sedoheptulose 1,7-bisphosphate ⇌ Glycerone-phosphate + D-Erythrose4-phosphate in the cytosol. Sedoheptulose 1,7-bisphosphate D-glyceraldehyde-3-phosphate-lyase (EC 4.1.2.13, 4.1.2.7), encoded by k141_94169_3147_3992.
- D-fructose-1-phosphate ⇌ Glycerone-phosphate + D-Glyceraldehyde in the cytosol. D-Fructose 1-phosphate D-glyceraldehyde-3-phosphate-lyase (EC 4.1.2.13, 4.1.2.7), encoded by k141_94169_3147_3992.
- 1,6-di-O-phosphonato-beta-D-fructofuranose ⇌ Glycerone-phosphate + Glyceraldehyde3-phosphate in the cytosol. beta-D-fructose-1,6-bisphosphate D-glyceraldehyde-3-phosphate-lyase (glycerone-phosphate-forming) (EC 4.1.2.13, 4.1.2.7), encoded by k141_94169_3147_3992.
- D-fructose-6-phosphate + Glyceraldehyde3-phosphate ⇌ D-Xylulose5-phosphate + D-Erythrose4-phosphate in the cytosol. D-Fructose 6-phosphate:D-glyceraldehyde-3-phosphate glycolaldehyde transferase (EC 2.2.1.1), encoded by k141_26562_4338_2479.
- Glyceraldehyde3-phosphate + Sedoheptulose7-phosphate ⇌ ribose-5-phosphate + D-Xylulose5-phosphate in the cytosol. Sedoheptulose-7-phosphate:D-glyceraldehyde-3-phosphate glycolaldehyde transferase (EC 2.2.1.1), encoded by k141_26562_4338_2479.
- ribose-5-phosphate + Aminofructose 6-phosphate ⇌ Sedoheptulose7-phosphate + Iminoerythrose 4-phosphate in the cytosol. sedoheptulose-7-phosphate:D-glyceraldehyde-3-phosphate glycolaldehydetransferase (EC 2.2.1.1), encoded by k141_26562_4338_2479.
- Sedoheptulose7-phosphate + TPP ⇌ ribose-5-phosphate + 2-(1,2-Dihydroxyethyl)-TPP in the cytosol. D-Sedoheptulose-7-phosphate:thiamin diphosphate glycolaldehydetransferase (EC 2.2.1.1), encoded by k141_26562_4338_2479.
- D-Xylulose5-phosphate + TPP ⇌ Glyceraldehyde3-phosphate + 2-(1,2-Dihydroxyethyl)-TPP in the cytosol. D-xylulose-5-phosphate:thiamin diphosphate glycolaldehydetransferase (EC 2.2.1.1), encoded by k141_26562_4338_2479.
- Glyceraldehyde3-phosphate + Sedoheptulose7-phosphate ⇌ D-Xylulose5-phosphate + alpha-D-Ribose 5-phosphate in the cytosol. Sedoheptulose-7-phosphate:D-glyceraldehyde-3-phosphate glycolaldehyde transferase (EC 2.2.1.1), encoded by k141_26562_4338_2479.
- Glyceraldehyde3-phosphate + 6-O-phosphonato-beta-D-fructofuranose ⇌ D-Xylulose5-phosphate + D-Erythrose4-phosphate in the cytosol. beta-D-Fructose 6-phosphate:D-glyceraldehyde-3-phosphate glycolaldehyde transferase (EC 2.2.1.1), encoded by k141_26562_4338_2479.
- Aminofructose 6-phosphate + alpha-D-Ribose 5-phosphate ⇌ Sedoheptulose7-phosphate + Iminoerythrose 4-phosphate in the cytosol. sedoheptulose-7-phosphate:D-glyceraldehyde-3-phosphate glycolaldehydetransferase (EC 2.2.1.1), encoded by k141_26562_4338_2479.
- Sedoheptulose7-phosphate + TPP ⇌ 2-(1,2-Dihydroxyethyl)-TPP + alpha-D-Ribose 5-phosphate in the cytosol. D-Sedoheptulose-7-phosphate:thiamin diphosphate glycolaldehydetransferase (EC 2.2.1.1), encoded by k141_26562_4338_2479.

Genes: k141_26562_4338_2479, k141_94169_3147_3992